One subsystem of Path2Models BMID000000140363, a genome-scale metabolic model of Lactobacillus sakei subsp. sakei (strain 23K): 7 reactions and 6 genes.
The model assigns no subsystems; reactions are grouped by the KEGG pathway of their KEGG reaction, so a group may be only a fragment of its pathway. Arrows are two-way because the pipeline did not curate directions.

- H2O + 4-nitrophenyl phosphate <=> H(+) + 4-nitrophenolate + phosphate in the intracellular. 4-Nitrophenyl phosphate phosphohydrolase (EC 3.1.3.1, 3.1.3.2, 3.1.3.41), encoded by LSA0432.
- boric acid + phenol <=> phenylboronic acid + dioxygen in the intracellular. R07697 (EC 1.14.-.-), encoded by LSA1182 or LSA1183_c.
- 3 H(+) + 2-hydroxy-4-nitrophenolate + dioxygen <=> nitrite + H2O + benzene-1,2,4-triol in the intracellular. R05265 (EC 1.14.-.-), encoded by LSA1182 or LSA1183_c.
- H(+) + dioxygen + nitrobenzene <=> nitrite + catechol in the intracellular. nitrobenzene 1,2-dioxygenase (EC 1.14.-.-), encoded by LSA1182 or LSA1183_c.
- dioxygen + aniline <=> NH4(+) + catechol in the intracellular. aniline dioxygenase (EC 1.14.-.-), encoded by LSA1182 or LSA1183_c.
- H2O + Benzoyl phosphate <=> 2 H(+) + benzoate + phosphate in the intracellular. Benzoyl phosphate phosphohydrolase (EC 3.6.1.7), encoded by LSA1381.
- CoA + 3-hydroxy-5- oxohexanoyl-CoA <=> acetyl-CoA(4-) + (S)-3-hydroxybutanoyl-CoA(4-) in the intracellular. R07833 (EC 2.3.1.-), encoded by LSA0224 or LSA1349.

Subsystem: Aminobenzoate degradation